Gut microbiome atlas model msp_0126: Selenocompound metabolism
Organism: [Ruminococcus] torques (metagenomic species pangenome msp_0126)
5 reactions.
The model file names no subsystems; reactions are grouped by the subsystem or pathway that their identifiers have in BiGG, VMH, KEGG or MetaCyc, so a group may be only a fragment of its pathway.

1. Selenomethionine methanethiol-lyase (deaminating), EC 4.4.1.11
   H2O + Selenomethionine ⇌ NH3 + 2-Oxobutyrate + Methaneselenol  (cytosol)

2. Selenocystathionine L-homocysteine-lyase (deaminating), EC 4.4.1.8
   H2O + Selenocystathionine → NH3 + Pyruvate + Selenohomocysteine  (cytosol)

3. Hydrogen selenide:NADP+ oxidoreductase, EC 1.8.1.-
   3 NADPH + 3 H+ + Selenite → 3 H2O + 3 NADP + Selenide  (cytosol)

4. ATP:selenide, water phosphotransferase, EC 2.7.9.3
   H2O + ATP + Selenide ⇌ Phosphate + AMP + 2 H+ + Selenophosphate  (cytosol)

5. selenocysteine synthase, EC 2.9.1.1
   2 H+ + Selenophosphate + L-Seryl-tRNA(Sec) ⇌ Phosphate + L-Selenocysteinyl-tRNA(Sec)  (cytosol)